One subsystem of gapfilled_cpd11461_c0 (C-CoMP-STC/GEM-mit1002), a genome-scale metabolic model of an organism or community that the file does not name: 17 reactions and 20 genes.
The model file names no subsystems; reactions are grouped by the subsystem or pathway that their identifiers have in BiGG, VMH, KEGG or MetaCyc, so a group may be only a fragment of its pathway.

1. acetyl-CoA:L-serine O-acetyltransferase, EC 2.3.1.30
   Acetyl-CoA + L-Serine => CoA + O-Acetyl-L-serine  (cytosol)
   Genes: 148 or 1023 or 2707

2. O3-acetyl-L-serine:hydrogen-sulfide 2-amino-2-carboxyethyltransferase, EC 2.5.1.47, 2.5.1.65
   H2S + O-Acetyl-L-serine => Acetate + L-Cysteine  (cytosol)
   Genes: 2152

3. L-Cysteine:2-oxoglutarate aminotransferase, EC 2.6.1.1, 2.6.1.3
   2-Oxoglutarate + L-Cysteine <=> L-Glutamate + Mercaptopyruvate  (cytosol)
   Genes: 2073 or 2183

4. 3-Sulfino-L-alanine:2-oxoglutarate aminotransferase, EC 2.6.1.1
   2-Oxoglutarate + 3-Sulfinoalanine <=> L-Glutamate + 3-Sulfinopyruvate  (cytosol)

5. O-Succinyl-L-homoserine succinate-lyase (adding cysteine), EC 2.5.1.48, 4.2.99.9
   L-Cysteine + O-Succinyl-L-homoserine <=> Succinate + H+ + (2R)-2-azaniumyl-4-{[(2R)-2-azaniumyl-2-carboxylatoethyl]sulfanyl}butanoate  (cytosol)
   Genes: 2180 or 3053

6. Methylthioadenosine methylthioribohydrolase, EC 3.2.2.16, 3.2.2.9
   H2O + 5-Methylthioadenosine <=> Adenine + 5-Methylthio-D-ribose  (cytosol)
   Genes: (3767 or 3037) and (3767 or 3037)

7. S-Adenosyl-L-homocysteine homocysteinylribohydrolase, EC 3.2.2.9
   H2O + S-Adenosyl-homocysteine <=> Adenine + S-Ribosylhomocysteine  (cytosol)
   Genes: 3767 or 3037

8. Acetyl-CoA:L-homoserine O-acetyltransferase, EC 2.3.1.31
   Acetyl-CoA + L-Homoserine => CoA + O-Acetyl-L-homoserine  (cytosol)
   Genes: 1397

9. O-acetyl-L-homoserine acetate-lyase (L-homocysteine forming)
   H2S2O3 + O-Acetyl-L-homoserine + trdrd => Acetate + H+ + Sulfite + Homocysteine + trdox  (cytosol)
   Genes: 2180 or 3053

10. 5-Methyltetrahydropteroyltri-L-glutamate:L-homocysteine S-methyltransferase, EC 2.1.1.14
   Homocysteine + 5-Methyltetrahydropteroyltri-L-glutamate <=> L-Methionine + Tetrahydropteroyltri-L-glutamate  (cytosol)
   Genes: 2265

11. ATP:L-methionine S-adenosyltransferase, EC 2.5.1.6
   H2O + ATP + L-Methionine => Phosphate + PPi + S-Adenosyl-L-methionine + H+  (cytosol)
   Genes: 838

12. L-methionine:oxidized-thioredoxin S-oxidoreductase, EC 1.8.4.13, 1.8.4.14
   H2O + L-Methionine + trdox <=> L-Methionine S-oxide + trdrd  (cytosol)
   Genes: 1942 or 3315 or 2968

13. 5-Methyltetrahydrofolate:L-homocysteine S-methyltransferase, EC 2.1.1.13
   Homocysteine + 5-Methyltetrahydrofolate <=> L-Methionine + Tetrahydrofolate  (cytosol)
   Genes: 1086 or 1085

14. S-Adenosyl-L-homocysteine hydrolase, EC 3.3.1.1
   H2O + S-Adenosyl-homocysteine <=> Homocysteine + Adenosine  (cytosol)
   Genes: 3168

15. O-acetyl-L-homoserine:hydrogen sulfide S-(3-amino-3-carboxypropyl)transferase, EC 2.5.1.49, 4.2.99.10
   H2S + O-Acetyl-L-homoserine => Acetate + Homocysteine  (cytosol)
   Genes: 2180 or 3053

16. Succinyl-CoA:L-homoserine O-succinyltransferase, EC 2.3.1.46
   Succinyl-CoA + L-Homoserine => CoA + O-Succinyl-L-homoserine  (cytosol)
   Genes: 1084

17. O4-succinyl-L-homoserine:hydrogen sulfide S-(3-amino-3-carboxypropyl)transferase, EC 2.5.1.-, 2.5.1.48
   H2S + O-Succinyl-L-homoserine => Succinate + Homocysteine  (cytosol)
   Genes: 2180 or 3053

Genes: 148, 1023, 2707, 3767, 3037, 2152, 2180, 3053, 2265, 838, 2073, 2183, 1942, 3315, 2968, 1397, 1086, 1085, 3168, 1084

Subsystem: Cysteine and methionine metabolism